# Degradation of aromatic compounds - Nitratifractor salsuginis
KEGG pathway nsa01220
Organism: Nitratifractor salsuginis (Prokaryotes > Bacteria > Campylobacterota > Nitratifractor)
The steps and any description are KEGG's general ones. This genome's genes are matched to them by orthology.
Class: Pathway map

Reactions:
  Phenol => 4-Hydroxybenzoate. 4-Hydroxybenzoate <=> Phenol + CO2 (R01238, EC 4.1.1.61). Catalysed by flavin prenyltransferase: Nitsa_0952.
